Cardiolipin Biosynthesis CL(18:0/22:5(7Z,10Z,13Z,16Z,19Z)/18:1(9Z)/18:1(9Z)) (SMP0078543, PW079559)

Organism: Bos taurus
Category: Metabolic

Description
Cardiolipin (CL) is an important component of the inner mitochondrial membrane where it constitutes about 20% of the total lipid composition. It is essential for the optimal function of numerous enzymes that are involved in mitochondrial energy metabolism. (Wikipedia) Cardiolipin biosynthesis occurs mainly in the mitochondria, but there also exists an alternative synthesis route for CDP-diacylglycerol that takes place in the endoplasmic reticulum. This second route may supplement this pathway. All membrane-localized enzymes are coloured dark green in the image. First, dihydroxyacetone phosphate (or glycerone phosphate) from glycolysis is used by the cytosolic enzyme glycerol-3-phosphate dehydrogenase [NAD(+)] to synthesize sn-glycerol 3-phosphate. Second, the mitochondrial outer membrane enzyme glycerol-3-phosphate acyltransferase esterifies an acyl-group to the sn-1 position of sn-glycerol 3-phosphate to form 1-acyl-sn-glycerol 3-phosphate (lysophosphatidic acid or LPA). Third, the enzyme 1-acyl-sn-glycerol-3-phosphate acyltransferase converts LPA into phosphatidic acid (PA or 1,2-diacyl-sn-glycerol 3-phosphate) by esterifying an acyl-group to the sn-2 position of the glycerol backbone. PA is then transferred to the inner mitochondrial membrane to continue cardiolipin synthesis. Fourth, magnesium-dependent phosphatidate cytidylyltransferase catalyzes the conversion of PA into CDP-diacylglycerol. Fifth, CDP-diacylglycerol--glycerol-3-phosphate 3-phosphatidyltransferase synthesizes phosphatidylglycerophosphate (PGP). Sixth, phosphatidylglycerophosphatase and protein-tyrosine phosphatase dephosphorylates PGP to form phosphatidylglycerol (PG). Last, cardiolipin synthase catalyzes the synthesis of cardiolipin by transferring a phosphatidyl group from a second CDP-diacylglycerol to PG. It requires a divalent metal cation cofactor.

Steps
1. NADH + Dihydroxyacetone phosphate + Hydrogen Ion => NAD + Glycerol 3-phosphate; catalysed by Glycerol-3-phosphate dehydrogenase [NAD(+)], cytoplasmic (GPD1)
2. Stearoyl-CoA + Glycerol 3-phosphate => Coenzyme A + LPA(18:0/0:0); catalysed by Dihydroxyacetone phosphate acyltransferase (GNPAT)
3. Clupanodonoyl-CoA + LPA(18:0/0:0) => Coenzyme A + PA(18:0/22:5(7Z,10Z,13Z,16Z,19Z)); catalysed by 1-acyl-sn-glycerol-3-phosphate acyltransferase delta (AGPAT4)
4. Transport: PA(18:0/22:5(7Z,10Z,13Z,16Z,19Z)) [Mitochondrial Outer Membrane] => PA(18:0/22:5(7Z,10Z,13Z,16Z,19Z)) [Mitochondrial Inner Membrane]
5. PA(18:0/22:5(7Z,10Z,13Z,16Z,19Z)) + Cytidine triphosphate => CDP-DG(18:0/22:5(7Z,10Z,13Z,16Z,19Z)) + Pyrophosphate; catalysed by Phosphatidate cytidylyltransferase 2 (CDS2); EC 2.7.7.41
6. CDP-DG(18:0/22:5(7Z,10Z,13Z,16Z,19Z)) + Glycerol 3-phosphate => Cytidine monophosphate + PGP(18:0/22:5(7Z,10Z,13Z,16Z,19Z)); catalysed by CDP-diacylglycerol--glycerol-3-phosphate 3-phosphatidyltransferase, mitochondrial (PGS1); EC 2.7.8.5
7. Water + PGP(18:0/22:5(7Z,10Z,13Z,16Z,19Z)) => PG(18:0/22:5(7Z,10Z,13Z,16Z,19Z)) + Phosphate; catalysed by Protein tyrosine phosphatase, mitochondrial 1 (PTPMT1)
8. PG(18:0/22:5(7Z,10Z,13Z,16Z,19Z)) + CDP-DG(18:1(9Z)/18:1(9Z)) => CL(18:0/22:5(7Z,10Z,13Z,16Z,19Z)/18:1(9Z)/18:1(9Z)) + Cytidine monophosphate; catalysed by CRLS1 protein (CRLS1)

Linked pathways
Glycolysis via Dihydroxyacetone phosphate

Proteins
Glycerol-3-phosphate dehydrogenase [NAD(+)], cytoplasmic (GPD1, Q5EA88); Phosphatidate cytidylyltransferase 2 (CDS2, A0JNC1); Dihydroxyacetone phosphate acyltransferase (GNPAT, A4IF87); CDP-diacylglycerol--glycerol-3-phosphate 3-phosphatidyltransferase, mitochondrial (PGS1, Q2KJ28); CRLS1 protein (CRLS1, A5PJS7); Protein tyrosine phosphatase, mitochondrial 1 (PTPMT1, Q2NKZ7); 1-acyl-sn-glycerol-3-phosphate acyltransferase delta (AGPAT4, Q5E9R2)

Metabolites
CDP-DG(18:0/22:5(7Z,10Z,13Z,16Z,19Z)); CDP-DG(18:1(9Z)/18:1(9Z)); CL(18:0/22:5(7Z,10Z,13Z,16Z,19Z)/18:1(9Z)/18:1(9Z)); Clupanodonoyl-CoA; Coenzyme A; Cytidine monophosphate; Cytidine triphosphate; Dihydroxyacetone phosphate; Glycerol 3-phosphate; Hydrogen Ion; LPA(18:0/0:0); NAD; NADH; PA(18:0/22:5(7Z,10Z,13Z,16Z,19Z)); PG(18:0/22:5(7Z,10Z,13Z,16Z,19Z)); PGP(18:0/22:5(7Z,10Z,13Z,16Z,19Z)); Phosphate; Pyrophosphate; Stearoyl-CoA; Water